L_lactis_NZ9000 (DriesClose/Validation-PaRMMoSaHN): L-phenylalanine biosynthesis II
Organism: an organism or community that the file does not name
5 reactions and 3 genes.

- H+ + Pretyrosine -> H2O + CO2 + L-Phenylalanine in the cytosol. L-arogenate hydro-lyase (decarboxylating; L-phenylalanine-forming) (EC 4.2.1.51), encoded by KDHFCO_09950.
- Chorismate -> Prephenate in the cytosol. Chorismate pyruvatemutase (EC 5.4.99.5), encoded by KDHFCO_09950.
- H+ + Prephenate -> H2O + CO2 + Phenylpyruvate in the cytosol. prephenate hydro-lyase (decarboxylating; phenylpyruvate-forming) (EC 4.2.1.51), encoded by KDHFCO_09950.
- Oxaloacetate + Pretyrosine <-> L-Aspartate + Prephenate in the cytosol. L-arogenate:2-oxoglutarate aminotransferase (EC 2.6.1.78), encoded by KDHFCO_00365 or KDHFCO_10455.
- 2-Oxoglutarate + Pretyrosine <-> L-Glutamate + Prephenate in the cytosol. L-arogenate:2-oxoglutarate aminotransferase (EC 2.6.1.79), encoded by KDHFCO_00365 or KDHFCO_10455.

Genes: KDHFCO_09950, KDHFCO_00365, KDHFCO_10455